SRR9220552.asm1 (Gibbons-Lab/2021_microbiome_course_data): Amino Acid Metabolism
Organism: an organism or community that the file does not name
41 reactions and 24 genes.
The model file names no subsystems; reactions are grouped by the subsystem or pathway that their identifiers have in BiGG, VMH, KEGG or MetaCyc, so a group may be only a fragment of its pathway.

1. 2-Acetolactate methylmutase (2ACLMM)
   (S)-2-Acetolactate → 2-Oxo-3-hydroxyisovalerate  (cytosol)
   Genes: k141_20_87

2. (R)-2,3-Dihydroxy-3-methylbutanoate:NADP+ oxidoreductase (KARA4)
   (R)-2,3-Dihydroxy-3-methylbutanoate + NADP+ ⇌ 2-Oxo-3-hydroxyisovalerate + H+ + NADPH  (cytosol)
   Genes: k141_20_87

3. 2 methylbutanal dehydrogenase acid forming (2MBALDH)
   2 methylbutyraldehyde + H2O + NAD+ ⇌ 2 methyl butanoic acid + 2 H+ + NADH  (cytosol)

4. O3-Acetyl-L-serine acetate-lyase (adding hydrogen sulfide) (ACSERHS)
   O-Acetyl-L-serine + Reduced thioredoxin + Thiosulfate → Acetate + L-Cysteine + Sulfite + Oxidized thioredoxin + H+  (cytosol)
   Genes: k141_33_437

5. Aspartate transaminase (ASPTA4)
   2-Oxoglutarate + L-Cysteine → L-Glutamate + Mercaptopyruvate  (cytosol)
   Genes: k141_33_180

6. Acetyldiaminopimelate transaminase (ADPTA)
   2-Oxoglutarate + N6 Acetyl LL 2 6 diaminoheptanedioate + H+ ⇌ N Acetyl L 2 amino 6 oxopimelate + L-Glutamate  (cytosol)

7. Aminopeptidase (AMPEP5)
   Ala L glu L + H2O ⇌ L-Alanine + L-Glutamate  (cytosol)
   Genes: k141_33_1147

8. L-alanine dehydrogenase (ALAD_L), EC 1.4.1.1
   L-Alanine + H2O + NAD+ → H+ + NADH + Ammonium + Pyruvate  (cytosol)
   Genes: k141_33_722
   Rhea 18405, 18406; KEGG R00396; MetaNetX MNXR95687

9. Aminopeptidase (AMPEP13)
   Ala L asp L + H2O ⇌ L-Alanine + L-Aspartate  (cytosol)
   Genes: k141_33_1147

10. Aminopeptidase (AMPEP14)
   H2O + H+ + Met L ala L C8H16N2O3S ⇌ L-Alanine + L-Methionine  (cytosol)
   Genes: k141_33_1147

11. Aminopeptidase (AMPEP10)
   Gly asp L + H2O ⇌ L-Aspartate + Glycine  (cytosol)
   Genes: k141_33_1147

12. Argininosuccinate synthase, reversible (ARGSS2)
   L-Aspartate + ATP + L-Citrulline → AMP + N(omega)-(L-Arginino)succinate + Diphosphate + H+  (cytosol)
   Genes: k141_33_992

13. Aminopeptidase (AMPEP1)
   Gly asn L + H2O ⇌ L-Asparagine + Glycine  (cytosol)
   Genes: k141_33_1147

14. Aminopeptidase (AMPEP8)
   Gly glu L + H2O ⇌ L-Glutamate + Glycine  (cytosol)
   Genes: k141_33_1147

15. Ornithine transacetylase (ORNTAC), EC 2.3.1.35
   N2-Acetyl-L-ornithine + L-Glutamate ⇌ N-Acetyl-L-glutamate + Ornithine  (cytosol)
   Genes: k141_33_997
   Rhea 15349, 15350; KEGG R02282; MetaNetX MNXR102221

16. Ornithine carbamoyltransferase (OCBT_2)
   Carbamoyl phosphate + Ornithine ⇌ L-Citrulline + H+ + Phosphate  (cytosol)
   Genes: k141_33_994

17. Aminopeptidase (AMPEP11)
   Gly pro L C7H12N2O3 + H2O → Glycine + H+ + L-Proline  (cytosol)
   Genes: k141_33_1147

18. Aminopeptidase (AMPEP15)
   H2O + Proline-histidine-glutamine tripeptide → L-Glutamate + L-Histidine + L-Proline  (cytosol)
   Genes: k141_33_1147

19. Aminopeptidase (AMPEP18)
   H2O + Serine-glutamine-glycine tripeptide → L-Glutamate + Glycine + L-Serine  (cytosol)
   Genes: k141_33_1147

20. Carbamoyl-phosphate synthase (glutamine-hydrolysing) (CBPS_1)
   2 ATP + L-Glutamine + H2O + Bicarbonate → 2 ADP + Carbamoyl phosphate + L-Glutamate + 2 H+ + Phosphate  (cytosol)
   Genes: k141_33_497 and k141_33_498

21. Chorismate synthase (CHORS_1)
   5-O-(1-Carboxyvinyl)-3-phosphoshikimate → Chorismate + Phosphate  (cytosol)
   Genes: k141_33_701

22. Cystathionine gamma-lyase (CYSGL)
   O-Acetyl-L-serine + L-Homocysteine → Acetate + L-Cystathionine + H+  (cytosol)
   Genes: k141_33_438

23. 3-dehydroquinate synthase (DHQS_2)
   2-Dehydro-3-deoxy-D-arabino-heptonate 7-phosphate → 3-Dehydroquinate + Phosphate  (cytosol)
   Genes: k141_33_702

24. Homoserine kinase (HSK_2)
   ATP + L-Homoserine → ADP + O-Phospho-L-homoserine + H+  (cytosol)
   Genes: k141_14_61

25. 3-isopropylmalate dehydrogenase (IPMD_1)
   3-Carboxy-2-hydroxy-4-methylpentanoate + NAD+ → (2S)-2-isopropyl-3-oxosuccinate + H+ + NADH  (cytosol)
   Genes: k141_14_151

26. (2S)-2-isopropyl-3-oxosuccinate decarboxylation (spontaneous) (IPMD2)
   (2S)-2-isopropyl-3-oxosuccinate + H+ → 4-Methyl-2-oxopentanoate + CO2  (cytosol)

27. LL-diaminopimelate aminotransferase (LDAPAT), EC 2.6.1.83
   LL-2,6-Diaminoheptanedioate + 2-Oxoglutarate → L-Glutamate + H2O + H+ + 2,3,4,5-Tetrahydrodipicolinate  (cytosol)
   Genes: k141_33_458
   Rhea 23988, 23989; KEGG R07613; MetaNetX MNXR97144

28. L-Histidinol NAD oxidoreductase (LHISO)
   L-Histidinol + NAD+ → H+ + L-Histidinal + NADH  (cytosol)
   Genes: k141_33_1192

29. L-Histidinal NAD oxidoreductase (LHIST)
   H2O + L-Histidinal + NAD+ → 2 H+ + L-Histidine + NADH  (cytosol)
   Genes: k141_33_1192

30. 5-methyltetrahydropteroyltriglutamate methyltransferase (MHPGLUT2)
   S-Adenosyl-L-homocysteine + H+ + 5 Methyltetrahydropteroyltri L glutamate C25H36N8O12 ⇌ S-Adenosyl-L-methionine + Tetrahydropteroyltri L glutamate C24H34N8O12  (cytosol)
   Genes: k141_33_760

31. Pyridoxal-5-phosphate synthase (PLPS)
   Glyceraldehyde 3-phosphate + L-Glutamine + Alpha-D-Ribose 5-phosphate → L-Glutamate + 3 H2O + H+ + Phosphate + Pyridoxal 5'-phosphate  (cytosol)
   Genes: k141_14_69 and k141_14_70
   MetaNetX MNXR103011

32. Pyridoxal-5-phosphate synthase (PLPS_1)
   Glyceraldehyde 3-phosphate + L-Glutamine + D-Ribulose 5-phosphate → L-Glutamate + 3 H2O + H+ + Phosphate + Pyridoxal 5'-phosphate  (cytosol)
   Genes: k141_14_69 and k141_14_70

33. Phosphoribosyl-ATP pyrophosphatase (PRATPP_1)
   H2O + 1-(5-Phosphoribosyl)-ATP → Diphosphate + 1-(5-Phosphoribosyl)-AMP + H+  (cytosol)
   Genes: k141_33_944

34. 2 oxobutanoyl coa phosphotransacetylation (PTAILE)
   2-Methylbutanoyl-CoA + Phosphate → 2 methylbutanoyl p + CoA  (cytosol)
   Genes: k141_33_683

35. 2 methylbutanoyl p acyl kinase (ACKILE)
   2 methylbutanoyl p + ADP → 2 methyl butanoic acid + ATP  (cytosol)
   Genes: k141_33_684

36. Isovaleryl coa phosphotransacetylation (PTALEU)
   Isovaleryl-CoA + Phosphate → CoA + Isovaleryl phosphate  (cytosol)
   Genes: k141_33_683

37. Isovaleryl p acyl kinase (ACKLEU)
   ADP + Isovaleryl phosphate → 3 methylbutanoic acid + ATP  (cytosol)
   Genes: k141_33_684

38. Isobutyryl phosphotransacetylase (PTAVAL)
   Isobutyryl-CoA + Phosphate → CoA + Isobutyryl phosphate  (cytosol)
   Genes: k141_33_683

39. Isobutyryl p acyl kinase (ACKVAL)
   ADP + Isobutyryl phosphate → 2 methylpropanoic acid + ATP  (cytosol)
   Genes: k141_33_684

40. 2 methylpropanoic acid transport H symport (2MPAt6)
   2 methylpropanoic acid [cytosol] + H+ [cytosol] ⇌ 2 methylpropanoic acid [extracellular space] + H+ [extracellular space]

41. Phospho-threonine phosphatase (PTHRP)
   H2O + L-Threonine O-3-phosphate ⇌ Phosphate + L-Threonine  (cytosol)
   Genes: k141_20_56

Genes: k141_20_87, k141_33_684, k141_33_437, k141_33_722, k141_33_1147, k141_33_992, k141_33_180, k141_33_497, k141_33_498, k141_33_701, k141_33_438, k141_33_702, k141_14_61, k141_14_151, k141_33_458, k141_33_1192, k141_33_760, k141_33_994, k141_33_997, k141_14_69, k141_14_70, k141_33_944, k141_33_683, k141_20_56